# Pentose and glucuronate interconversions - Brevundimonas sp. M20
KEGG pathway breu00040
Organism: Brevundimonas sp. M20 (Prokaryotes > Bacteria > Alphaproteobacteria > Brevundimonas)
Genes are placed on KEGG's reference pathway by orthology. The organism may not use every step.
Only part of this genome's gene assignments is listed here.
Class: Metabolism > Carbohydrate metabolism

Reactions:
D-Glucose 1-phosphate => UDP-glucose. UTP + D-Glucose 1-phosphate <=> Diphosphate + UDP-glucose (R00289, EC 2.7.7.9). Catalysed by UTP--glucose-1-phosphate uridylyltransferase: galU (FKQ52_01865).
D-Xylose => D-Xylonolactone. D-Xylose + NAD+ <=> D-Xylonolactone + NADH + H+ (R01429, EC 1.1.1.175). Catalysed by D-xylose 1-dehydrogenase: FKQ52_04770.
2-Dehydro-3-deoxy-D-gluconate <=> (4S)-4,6-Dihydroxy-2,5-dioxohexanoate. 2-Dehydro-3-deoxy-D-gluconate + NAD+ <=> (4S)-4,6-Dihydroxy-2,5-dioxohexanoate + NADH + H+ (R01542, EC 1.1.1.127). Catalysed by 2-dehydro-3-deoxy-D-gluconate 5-dehydrogenase: kduD (FKQ52_03125).
